One subsystem of EMBL GEMs Turicibacter sanguinis PC909, a genome-scale metabolic model of Turicibacter sanguinis PC909: 13 reactions and 9 genes.
The model file names no subsystems; reactions are grouped by the subsystem or pathway that their identifiers have in BiGG, VMH, KEGG or MetaCyc, so a group may be only a fragment of its pathway.

reaction | equation | compartment | EC | gene rule | PMID
3-deoxy-D-arabino-heptulosonate 7-phosphate synthetase | D-Erythrose 4-phosphate + H2O + Phosphoenolpyruvate => 2-Dehydro-3-deoxy-D-arabino-heptonate 7-phosphate + Phosphate | cytosol | 2.5.1.54 | WP_006785346.1 | -
3-dehydroquinate synthase | 2-Dehydro-3-deoxy-D-arabino-heptonate 7-phosphate => 3-Dehydroquinate + Phosphate | cytosol | 4.2.3.4 | aroB or WP_006785807.1 | -
3-dehydroquinate dehydratase, irreversible | 3-Dehydroquinate => 3-Dehydroshikimate + H2O | cytosol | 4.2.1.10 | aroQ | -
Shikimate dehydrogenase | 3-Dehydroshikimate + H+ + Nicotinamide adenine dinucleotide phosphate - reduced <=> Nicotinamide adenine dinucleotide phosphate + Shikimate | cytosol | 1.1.1.282 | aroE | -
Shikimate kinase | ATP + Shikimate => ADP + H+ + Shikimate 5-phosphate | cytosol | 2.7.1.71 | WP_006785807.1 | -
3-phosphoshikimate 1-carboxyvinyltransferase | Phosphoenolpyruvate + Shikimate 5-phosphate <=> 5-O-(1-Carboxyvinyl)-3-phosphoshikimate + Phosphate | cytosol | 2.5.1.19 | WP_006785704.1 | -
Chorismate synthase | 5-O-(1-Carboxyvinyl)-3-phosphoshikimate => Chorismate + Phosphate | cytosol | 4.2.3.5 | aroC | -
Chorismate mutase | Chorismate => Prephenate | cytosol | 5.4.99.5 | WP_006785346.1 | -
Prephenate dehydrogenase | Nicotinamide adenine dinucleotide + Prephenate => 3-(4-Hydroxyphenyl)pyruvate + CO2 + Nicotinamide adenine dinucleotide - reduced | cytosol | 1.3.1.12 | - | -
Tyrosine transaminase | 2-Oxoglutarate + L-Tyrosine <=> 3-(4-Hydroxyphenyl)pyruvate + L-Glutamate | cytosol | 2.6.1.1, 2.6.1.5, 2.6.1.57 | pdxR or HLK68_RS12105 | -
Phenylalanine transaminase | 2-Oxoglutarate + L-Phenylalanine <=> L-Glutamate + Phenylpyruvate | cytosol | 2.6.1.9 | pdxR or HLK68_RS12105 | -
Prephenate dehydratase | H+ + Prephenate => CO2 + H2O + Phenylpyruvate | cytosol | 4.2.1.91 | - | -
Indole 3 pyruvate decarboxylase | H+ + Indolepyruvate <=> CO2 + Indole 3 acetaldehyde | cytosol | 4.1.1.74 | - | -

Genes: WP_006785346.1, aroC, aroB, WP_006785807.1, aroQ, pdxR, HLK68_RS12105, WP_006785704.1, aroE

Subsystem: Tyrosine, Tryptophan, and Phenylalanine Metabolism